Pathway: Microbial metabolism in diverse environments - Oenococcus sp. UCMA 16435
KEGG pathway oen01120
Organism: Oenococcus sp. UCMA 16435 (Prokaryotes > Bacteria > Bacilli > Oenococcus)
Genes are placed on KEGG's reference pathway by orthology. The organism may not use every step.
Class: Pathway map

## Pentose phosphate pathway, oxidative phase, glucose-6P => ribulose-5P (module M00006, complete in this genome)
Step 1: beta-D-Glucose 6-phosphate <=> D-Glucono-1,5-lactone 6-phosphate. beta-D-Glucose 6-phosphate + NADP+ <=> D-Glucono-1,5-lactone 6-phosphate + NADPH + H+ (R02736, EC 1.1.1.363, 1.1.1.49). Catalysed by glucose-6-phosphate 1-dehydrogenase: DSM07_06165. Alternatively: beta-D-Glucose 6-phosphate + NAD+ <=> D-Glucono-1,5-lactone 6-phosphate + NADH + H+ (R10907, EC 1.1.1.363). Catalysed by glucose-6-phosphate 1-dehydrogenase: DSM07_06165.
Step 2: D-Glucono-1,5-lactone 6-phosphate <=> 6-Phospho-D-gluconate. D-Glucono-1,5-lactone 6-phosphate + H2O <=> 6-Phospho-D-gluconate (R02035, EC 3.1.1.31). Catalysed by 6-phosphogluconolactonase: DSM07_10020.
Step 3: 6-Phospho-D-gluconate <=> D-Ribulose 5-phosphate. 6-Phospho-D-gluconate + NADP+ <=> D-Ribulose 5-phosphate + CO2 + NADPH + H+ (R01528, EC 1.1.1.44). Catalysed by 6-phosphogluconate dehydrogenase: gndA (DSM07_01525), gnd (DSM07_03550). Alternatively: 6-Phospho-D-gluconate + NAD+ <=> D-Ribulose 5-phosphate + CO2 + NADH + H+ (R10221, EC 1.1.1.343). Catalysed by 6-phosphogluconate dehydrogenase: gndA, gnd.

## Pentose phosphate pathway, archaea, fructose-6P => ribose-5P (module M00580, complete in this genome)
Step 1: D-Fructose 6-phosphate <=> D-arabino-Hex-3-ulose 6-phosphate. D-arabino-Hex-3-ulose 6-phosphate <=> D-Fructose 6-phosphate (R05339, EC 5.3.1.27). Catalysed by 6-phospho-3-hexuloisomerase: hxlB (DSM07_06155).
Step 2: D-arabino-Hex-3-ulose 6-phosphate <=> D-Ribulose 5-phosphate. D-Ribulose 5-phosphate + Formaldehyde <=> D-arabino-Hex-3-ulose 6-phosphate (R05338, EC 4.1.2.43). Catalysed by 3-hexulose-6-phosphate synthase: DSM07_06150.
Step 3: D-Ribulose 5-phosphate <=> D-Ribose 5-phosphate. D-Ribose 5-phosphate <=> D-Ribulose 5-phosphate (R01056, EC 5.3.1.6). Catalysed by ribose 5-phosphate isomerase A: rpiA (DSM07_03980), rpiA (DSM07_06285).

## Phosphate acetyltransferase-acetate kinase pathway, acetyl-CoA => acetate (module M00579, complete in this genome)
Step 1: Acetyl-CoA <=> Acetyl phosphate. Acetyl-CoA + Orthophosphate <=> CoA + Acetyl phosphate (R00230, EC 2.3.1.8). Catalysed by phosphate acetyltransferase: pta (DSM07_02990).
Step 2: Acetyl phosphate <=> Acetate. ATP + Acetate <=> ADP + Acetyl phosphate (R00315, EC 2.7.2.1). Catalysed by acetate kinase: DSM07_09605.

## Pentose phosphate pathway (Pentose phosphate cycle) (module M00004, partly present)
Step 1: beta-D-Glucose 6-phosphate <=> D-Glucono-1,5-lactone 6-phosphate. Reaction R02736 (DSM07_06165), as in step 1 of module M00006. Alternatively: Reaction R10907 (DSM07_06165), as in step 1 of module M00006.
Step 2: D-Glucono-1,5-lactone 6-phosphate <=> 6-Phospho-D-gluconate. Reaction R02035 (DSM07_10020), as in step 2 of module M00006.
Step 3: 6-Phospho-D-gluconate <=> D-Ribulose 5-phosphate. Reaction R01528 (gndA, gnd), as in step 3 of module M00006. Alternatively: Reaction R10221 (gndA, gnd), as in step 3 of module M00006.
Step 4: D-Ribulose 5-phosphate <=> D-Xylulose 5-phosphate (R01529, EC 5.1.3.1). Catalysed by ribulose-phosphate 3-epimerase: rpe (DSM07_02000).
Step 5: From the product of step 3: D-Ribulose 5-phosphate <=> D-Ribose 5-phosphate. Reaction R01056 (rpiA), as in step 3 of module M00580.
Step 6: D-Ribose 5-phosphate + D-Xylulose 5-phosphate <=> Sedoheptulose 7-phosphate + D-Glyceraldehyde 3-phosphate. Sedoheptulose 7-phosphate + D-Glyceraldehyde 3-phosphate <=> D-Ribose 5-phosphate + D-Xylulose 5-phosphate (R01641, EC 2.2.1.1). Catalysed by transketolase: tkt (DSM07_03235).
Step 7: Sedoheptulose 7-phosphate + D-Glyceraldehyde 3-phosphate <=> D-Erythrose 4-phosphate + D-Fructose 6-phosphate. Reaction R08575. No gene is listed for this step.
Step 8: D-Erythrose 4-phosphate + D-Xylulose 5-phosphate <=> D-Fructose 6-phosphate + D-Glyceraldehyde 3-phosphate. D-Fructose 6-phosphate + D-Glyceraldehyde 3-phosphate <=> D-Erythrose 4-phosphate + D-Xylulose 5-phosphate (R01067, EC 2.2.1.1). Catalysed by transketolase: tkt.
Step 9: D-Fructose 6-phosphate <=> alpha-D-Glucose 6-phosphate. alpha-D-Glucose 6-phosphate <=> D-Fructose 6-phosphate (R13199, EC 5.3.1.9). Catalysed by glucose-6-phosphate isomerase: DSM07_08870.
Step 10: alpha-D-Glucose 6-phosphate <=> beta-D-Glucose 6-phosphate (R02739, EC 5.3.1.9). Catalysed by glucose-6-phosphate isomerase: DSM07_08870.

## Reductive pentose phosphate cycle (Calvin cycle) (module M00165, partly present)
Step 1: CO2 + D-Ribulose 1,5-bisphosphate <=> 3-Phospho-D-glycerate. Reaction R00024. No gene is listed for this step.
Step 2: 3-Phospho-D-glycerate <=> 3-Phospho-D-glyceroyl phosphate. ATP + 3-Phospho-D-glycerate <=> ADP + 3-Phospho-D-glyceroyl phosphate (R01512, EC 2.7.2.3). Catalysed by phosphoglycerate kinase: DSM07_08900.
Step 3: 3-Phospho-D-glyceroyl phosphate <=> D-Glyceraldehyde 3-phosphate. D-Glyceraldehyde 3-phosphate + Orthophosphate + NAD+ <=> 3-Phospho-D-glyceroyl phosphate + NADH + H+ (R01061, EC 1.2.1.12). Catalysed by glyceraldehyde 3-phosphate dehydrogenase (phosphorylating): gap (DSM07_07530).
Step 4: D-Glyceraldehyde 3-phosphate <=> Glycerone phosphate (R01015, EC 5.3.1.1). Catalysed by triosephosphate isomerase (TIM): DSM07_04195.
Step 5: D-Glyceraldehyde 3-phosphate + Glycerone phosphate <=> D-Fructose 1,6-bisphosphate. D-Fructose 1,6-bisphosphate <=> Glycerone phosphate + D-Glyceraldehyde 3-phosphate (R01068, EC 4.1.2.13). Catalysed by fructose-bisphosphate aldolase, class II: fba (DSM07_01225).
Step 6: D-Fructose 1,6-bisphosphate <=> D-Fructose 6-phosphate. Reaction R00762. No gene is listed for this step.
Step 7: D-Fructose 6-phosphate + D-Glyceraldehyde 3-phosphate <=> D-Erythrose 4-phosphate + D-Xylulose 5-phosphate. Reaction R01067 (tkt), as in step 8 of module M00004.
Step 8: D-Erythrose 4-phosphate + Glycerone phosphate <=> Sedoheptulose 1,7-bisphosphate. Sedoheptulose 1,7-bisphosphate <=> Glycerone phosphate + D-Erythrose 4-phosphate (R01829, EC 4.1.2.13). Catalysed by fructose-bisphosphate aldolase, class II: fba.
Step 9: From the product of step 7: D-Erythrose 4-phosphate + D-Fructose 6-phosphate <=> Sedoheptulose 7-phosphate + D-Glyceraldehyde 3-phosphate. Reaction R08575. No gene is listed for this step.
Step 10: From the product of step 8: Sedoheptulose 1,7-bisphosphate <=> Sedoheptulose 7-phosphate. Reaction R01845. No gene is listed for this step.
Step 11: Sedoheptulose 7-phosphate + D-Glyceraldehyde 3-phosphate <=> D-Ribose 5-phosphate + D-Xylulose 5-phosphate. Reaction R01641 (tkt), as in step 6 of module M00004.
Step 12: D-Ribose 5-phosphate <=> D-Ribulose 5-phosphate. Reaction R01056 (rpiA), as in step 3 of module M00580.
Step 13: From the product of step 11: D-Xylulose 5-phosphate <=> D-Ribulose 5-phosphate. Reaction R01529 (rpe), as in step 4 of module M00004.
Step 14: D-Ribulose 5-phosphate <=> D-Ribulose 1,5-bisphosphate. Reaction R01523. No gene is listed for this step.

## C4-dicarboxylic acid cycle, NADP - malic enzyme type (module M00172, partly present)
Step 1: Phosphoenolpyruvate <=> Oxaloacetate. Orthophosphate + Oxaloacetate <=> H2O + Phosphoenolpyruvate + CO2 (R00345, EC 4.1.1.31). Catalysed by phosphoenolpyruvate carboxylase: DSM07_05055.
Step 2: Oxaloacetate <=> (S)-Malate. Reaction R00343. No gene is listed for this step.
Step 3: (S)-Malate <=> Pyruvate + CO2. Reaction R00216. No gene is listed for this step.
Step 4: Pyruvate <=> Phosphoenolpyruvate. ATP + Pyruvate + Orthophosphate <=> AMP + Phosphoenolpyruvate + Diphosphate (R00206, EC 2.7.9.1). Catalysed by pyruvate, orthophosphate dikinase: DSM07_09225.

## Further reactions
* Acetyl-CoA <=> Malonyl-CoA. ATP + Acetyl-CoA + HCO3- <=> ADP + Orthophosphate + Malonyl-CoA (R00742, EC 6.4.1.2). Catalysed by acetyl-CoA carboxylase, biotin carboxylase subunit: DSM07_00465, accC (DSM07_03855); acetyl-CoA carboxylase carboxyl transferase subunit alpha: DSM07_03845; acetyl-CoA carboxylase carboxyl transferase subunit beta: DSM07_03850; acetyl-CoA carboxylase biotin carboxyl carrier protein: DSM07_00460, accB (DSM07_03865).
* Fumarate <=> (S)-Malate. (S)-Malate <=> Fumarate + H2O (R01082, EC 4.2.1.2). Catalysed by fumarate hydratase, class II: DSM07_05745.
* Acetoacetyl-CoA <=> Acetyl-CoA. 2 Acetyl-CoA <=> CoA + Acetoacetyl-CoA (R00238, EC 2.3.1.9). Catalysed by acetyl-CoA C-acetyltransferase: DSM07_08330.
* 2-Hydroxymuconate <=> gamma-Oxalocrotonate (R03966, EC 5.3.2.6). Catalysed by 4-oxalocrotonate tautomerase: DSM07_01930.
* Acetaldehyde <=> Acetyl-CoA. Acetaldehyde + CoA + NAD+ <=> Acetyl-CoA + NADH + H+ (R00228, EC 1.2.1.10). Catalysed by acetaldehyde dehydrogenase / alcohol dehydrogenase: adhE (DSM07_09610).
* 2-Hydroxy-5-methyl-cis,cis-muconate <=> 2-Oxo-5-methyl-cis-muconate (R05389, EC 5.3.2.6). Catalysed by 4-oxalocrotonate tautomerase: DSM07_01930.
* (R)-3-Hydroxybutanoyl-CoA <=> Crotonoyl-CoA. (R)-3-Hydroxybutanoyl-CoA <=> Crotonoyl-CoA + H2O (R03027, EC 4.2.1.55). Catalysed by 3-hydroxybutyryl-CoA dehydratase: DSM07_08220.
* 5-Oxopentanoate <=> Glutarate. 5-Oxopentanoate + NAD+ + H2O <=> Glutarate + NADH + H+ (R02401, EC 1.2.1.20). Catalysed by succinate-semialdehyde dehydrogenase / glutarate-semialdehyde dehydrogenase: DSM07_09365.
* Glycine <=> L-Serine. 5,10-Methylenetetrahydrofolate + Glycine + H2O <=> Tetrahydrofolate + L-Serine (R00945, EC 2.1.2.1). Catalysed by glycine hydroxymethyltransferase: DSM07_02060.
* D-Glycerate <=> 2-Phospho-D-glycerate. D-Glycerate + ATP <=> 2-Phospho-D-glycerate + ADP (R08572, EC 2.7.1.165). Catalysed by glycerate 2-kinase: DSM07_03225.
* 2-Phospho-D-glycerate <=> Phosphoenolpyruvate. 2-Phospho-D-glycerate <=> Phosphoenolpyruvate + H2O (R00658, EC 4.2.1.11). Catalysed by enolase 1/2/3: eno (DSM07_04185).
* Formate + Tetrahydrofolate <=> 10-Formyltetrahydrofolate. Tetrahydrofolate + Formate + ATP <=> ADP + Orthophosphate + 10-Formyltetrahydrofolate (R00943, EC 6.3.4.3). Catalysed by formate--tetrahydrofolate ligase: DSM07_02105.
* 10-Formyltetrahydrofolate <=> 5,10-Methenyltetrahydrofolate. 5,10-Methenyltetrahydrofolate + H2O <=> 10-Formyltetrahydrofolate + H+ (R01655, EC 3.5.4.9). Catalysed by methylenetetrahydrofolate dehydrogenase (NADP+) / methenyltetrahydrofolate cyclohydrolase: DSM07_01175.
* 5,10-Methenyltetrahydrofolate <=> 5,10-Methylenetetrahydrofolate. 5,10-Methylenetetrahydrofolate + NADP+ <=> 5,10-Methenyltetrahydrofolate + NADPH (R01220, EC 1.5.1.5). Catalysed by methylenetetrahydrofolate dehydrogenase (NADP+) / methenyltetrahydrofolate cyclohydrolase: DSM07_01175.
* Phosphoenolpyruvate <=> (2R)-O-Phospho-3-sulfolactate. (2R)-O-Phospho-3-sulfolactate <=> Sulfite + Phosphoenolpyruvate (R07476, EC 4.4.1.19). Catalysed by phosphosulfolactate synthase: DSM07_07720.
* L-Aspartate <=> 4-Phospho-L-aspartate. ATP + L-Aspartate <=> ADP + 4-Phospho-L-aspartate (R00480, EC 2.7.2.4). Catalysed by aspartate kinase: DSM07_03655.
* 4-Phospho-L-aspartate <=> L-Aspartate 4-semialdehyde. L-Aspartate 4-semialdehyde + Orthophosphate + NADP+ <=> 4-Phospho-L-aspartate + NADPH + H+ (R02291, EC 1.2.1.11). Catalysed by aspartate-semialdehyde dehydrogenase: DSM07_02070.
* Ascorbate <=> L-Ascorbate 6-phosphate. Protein N(pi)-phospho-L-histidine + Ascorbate <=> Protein histidine + L-Ascorbate 6-phosphate (R07671, EC 2.7.1.194). Catalysed by ascorbate PTS system EIIA or EIIAB component: DSM07_03250; ascorbate PTS system EIIB component: DSM07_03245; ascorbate PTS system EIIC component: DSM07_03240.
* 2-Dehydro-3-deoxy-D-gluconate <=> 2-Dehydro-3-deoxy-6-phospho-D-gluconate. ATP + 2-Dehydro-3-deoxy-D-gluconate <=> ADP + 2-Dehydro-3-deoxy-6-phospho-D-gluconate (R01541, EC 2.7.1.45). Catalysed by 2-dehydro-3-deoxygluconokinase: DSM07_06145.
* 2-Oxo-2,3-dihydrofuran-5-acetate <=> 3-Oxoadipate. 2-Oxo-2,3-dihydrofuran-5-acetate + H2O <=> 3-Oxoadipate (R02991, EC 3.1.1.24). Catalysed by 3-oxoadipate enol-lactonase: DSM07_04790.
* Glycolate <=> Glyoxylate. Glycolate + Oxygen <=> Glyoxylate + Hydrogen peroxide (R00475, EC 1.1.3.15). Catalysed by glycolate dehydrogenase FAD-linked subunit: DSM07_06715.
* Glycolate <=> Glyoxylate. Glycolate + Acceptor <=> Glyoxylate + Reduced acceptor (R00476, EC 1.1.99.14). Catalysed by glycolate dehydrogenase FAD-linked subunit: DSM07_06715.
* Pyruvate <=> Phosphoenolpyruvate. ATP + Pyruvate <=> ADP + Phosphoenolpyruvate (R00200, EC 2.7.1.40). Catalysed by pyruvate kinase: pyk (DSM07_00895).
* Pyruvate <=> Acetyl-CoA. Pyruvate + CoA + NAD+ <=> Acetyl-CoA + CO2 + NADH + H+ (R00209, EC 1.2.1.104). Catalysed by pyruvate dehydrogenase E1 component subunit alpha: DSM07_07150; pyruvate dehydrogenase E1 component subunit beta: DSM07_07155; dihydrolipoyl dehydrogenase: lpdA (DSM07_07165); pyruvate dehydrogenase E2 component (dihydrolipoyllysine-residue acetyltransferase): DSM07_07160.
* Succinate semialdehyde <=> Succinate. Succinate semialdehyde + NAD+ + H2O <=> Succinate + NADH + H+ (R00713, EC 1.2.1.16). Catalysed by succinate-semialdehyde dehydrogenase / glutarate-semialdehyde dehydrogenase: DSM07_09365.
* Succinate semialdehyde <=> Succinate. Succinate semialdehyde + NADP+ + H2O <=> Succinate + NADPH + H+ (R00714, EC 1.2.1.16, 1.2.1.79). Catalysed by succinate-semialdehyde dehydrogenase / glutarate-semialdehyde dehydrogenase: DSM07_09365.
* 2-Oxoglutarate <=> Succinyl-CoA. 2-Oxoglutarate + CoA + NAD+ <=> Succinyl-CoA + CO2 + NADH + H+ (R08549, EC 1.2.1.105). Catalysed by dihydrolipoyl dehydrogenase: lpdA.
* 3-Phospho-D-glycerate <=> 3-Phosphonooxypyruvate. 3-Phospho-D-glycerate + NAD+ <=> 3-Phosphonooxypyruvate + NADH + H+ (R01513, EC 1.1.1.95). Catalysed by D-3-phosphoglycerate dehydrogenase / 2-oxoglutarate reductase: DSM07_04295.
* D-Fructose 6-phosphate <=> D-Erythrose 4-phosphate. D-Fructose 6-phosphate + Orthophosphate <=> Acetyl phosphate + D-Erythrose 4-phosphate + H2O (R00761, EC 4.1.2.22). Catalysed by xylulose-5-phosphate/fructose-6-phosphate phosphoketolase: DSM07_05130, DSM07_09895.
* D-Ribose 5-phosphate <=> 5-Phospho-alpha-D-ribose 1-diphosphate. ATP + D-Ribose 5-phosphate <=> AMP + 5-Phospho-alpha-D-ribose 1-diphosphate (R01049, EC 2.7.6.1). Catalysed by ribose-phosphate pyrophosphokinase: DSM07_06290.
* L-Serine <=> O-Acetyl-L-serine. L-Serine + Acetyl-CoA <=> O-Acetyl-L-serine + CoA (R00586, EC 2.3.1.30). Catalysed by serine O-acetyltransferase: DSM07_04795.
* Hydrogen sulfide + O-Acetyl-L-serine <=> Acetate + L-Cysteine. O-Acetyl-L-serine + Hydrogen sulfide <=> L-Cysteine + Acetate (R00897, EC 2.5.1.47). Catalysed by cysteine synthase: DSM07_04805.
* L-Serine <=> 5,10-Methylenetetrahydromethanopterin. L-Serine + 5,6,7,8-Tetrahydromethanopterin <=> 5,10-Methylenetetrahydromethanopterin + Glycine + H2O (R09099, EC 2.1.2.1). Catalysed by glycine hydroxymethyltransferase: DSM07_02060.
* 2-Phospho-D-glycerate <=> 3-Phospho-D-glycerate (R01518, EC 5.4.2.11). Catalysed by 2,3-bisphosphoglycerate-dependent phosphoglycerate mutase: DSM07_04735, gpmA (DSM07_06110), DSM07_07065.
* alpha-D-Glucose 6-phosphate <=> beta-D-Fructose 6-phosphate (R02740, EC 5.3.1.9). Catalysed by glucose-6-phosphate isomerase: DSM07_08870.
* D-Gluconic acid <=> 6-Phospho-D-gluconate. ATP + D-Gluconic acid <=> ADP + 6-Phospho-D-gluconate (R01737, EC 2.7.1.12). Catalysed by gluconokinase: gntK (DSM07_02910).
* 2-Dehydro-3-deoxy-D-gluconate <=> (4S)-4,6-Dihydroxy-2,5-dioxohexanoate. 2-Dehydro-3-deoxy-D-gluconate + NAD+ <=> (4S)-4,6-Dihydroxy-2,5-dioxohexanoate + NADH + H+ (R01542, EC 1.1.1.127). Catalysed by 2-dehydro-3-deoxy-D-gluconate 5-dehydrogenase: kduD (DSM07_04290).
* L-Aspartate 4-semialdehyde <=> (2S,4S)-4-Hydroxy-2,3,4,5-tetrahydrodipicolinate. L-Aspartate 4-semialdehyde + Pyruvate <=> (2S,4S)-4-Hydroxy-2,3,4,5-tetrahydrodipicolinate + H2O (R10147, EC 4.3.3.7). Catalysed by 4-hydroxy-tetrahydrodipicolinate synthase: dapA (DSM07_02080).
* 2-Oxohept-3-enedioate <=> 2,4-Dihydroxyhept-2-enedioate. 2-Oxohept-3-enedioate + H2O <=> 2,4-Dihydroxyhept-2-enedioate (R04132, EC 4.2.1.-). Catalysed by 2-oxo-hept-3-ene-1,7-dioate hydratase: DSM07_00595.
* Ammonia <=> L-Glutamine. ATP + L-Glutamate + Ammonia <=> ADP + Orthophosphate + L-Glutamine (R00253, EC 6.3.1.2). Catalysed by glutamine synthetase: glnA (DSM07_01130).
* Acrylic acid <=> Acrylamide. Acrylic acid + Ammonia <=> Acrylamide + H2O (R05551, EC 3.5.1.4). Catalysed by amidase: DSM07_03265, DSM07_03530.
* 3'-Phosphoadenylyl sulfate <=> Adenylyl sulfate. 3'-Phosphoadenylyl sulfate + H2O <=> Adenylyl sulfate + Orthophosphate (R00508, EC 3.1.3.7). Catalysed by bifunctional oligoribonuclease and PAP phosphatase NrnA: DSM07_09430.
* O-Succinyl-L-homoserine + Hydrogen sulfide <=> L-Homocysteine + Succinate (R01288, EC 2.5.1.48). Catalysed by cystathionine gamma-synthase: DSM07_02125.
* D-Glucose 1-phosphate <=> UDP-glucose. UTP + D-Glucose 1-phosphate <=> Diphosphate + UDP-glucose (R00289, EC 2.7.7.9). Catalysed by UTP--glucose-1-phosphate uridylyltransferase: galU (DSM07_08525).
* UDP-glucose <=> UDP-glucuronate. UDP-glucose + H2O + 2 NAD+ <=> UDP-glucuronate + 2 NADH + 2 H+ (R00286, EC 1.1.1.22). Catalysed by UDPglucose 6-dehydrogenase: DSM07_03475, DSM07_04650.
* (R)-Lactate <=> Pyruvate. (R)-Lactate + NAD+ <=> Pyruvate + NADH + H+ (R00704, EC 1.1.1.28). Catalysed by D-lactate dehydrogenase: DSM07_04510, DSM07_07570, DSM07_09900.
* Ethanol <=> Acetaldehyde. Ethanol + NAD+ <=> Acetaldehyde + NADH + H+ (R00754, EC 1.1.1.1). Catalysed by acetaldehyde dehydrogenase / alcohol dehydrogenase: adhE; alcohol dehydrogenase, propanol-preferring: adhP (DSM07_08320), DSM07_09215.
* D-Fructose 1-phosphate <=> Glycerone phosphate. D-Fructose 1-phosphate <=> Glycerone phosphate + D-Glyceraldehyde (R02568, EC 4.1.2.13). Catalysed by fructose-bisphosphate aldolase, class II: fba.
* alpha-D-Glucose <=> beta-D-Glucose (R01602, EC 5.1.3.3). Catalysed by aldose 1-epimerase: DSM07_07025.
* beta-D-Glucose <=> beta-D-Glucose 6-phosphate. ATP + beta-D-Glucose <=> ADP + beta-D-Glucose 6-phosphate (R01600, EC 2.7.1.2). Catalysed by glucokinase: DSM07_01385.
* alpha-D-Glucose <=> alpha-D-Glucose 6-phosphate. ATP + alpha-D-Glucose <=> ADP + alpha-D-Glucose 6-phosphate (R01786, EC 2.7.1.2). Catalysed by glucokinase: DSM07_01385.
* D-Glucose 1-phosphate <=> alpha-D-Glucose 6-phosphate (R00959, EC 5.4.2.2). Catalysed by phosphoglucomutase: DSM07_07200.
* Butanal <=> Butanoyl-CoA. Butanal + CoA + NAD+ <=> Butanoyl-CoA + NADH + H+ (R01172, EC 1.2.1.10). Catalysed by acetaldehyde dehydrogenase / alcohol dehydrogenase: adhE.
* Butanoyl-CoA <=> Crotonoyl-CoA. Butanoyl-CoA + NAD+ <=> Crotonoyl-CoA + NADH + H+ (R01171, EC 1.3.1.44). Catalysed by enoyl-[acyl-carrier protein] reductase / trans-2-enoyl-CoA reductase (NAD+): DSM07_08225.
* Benzoyl phosphate <=> Benzoate. Benzoyl phosphate + H2O <=> Benzoate + Orthophosphate (R01421, EC 3.6.1.7). Catalysed by acylphosphatase: DSM07_06335.
* Pyridoxine <=> Pyridoxal. Pyridoxine + NADP+ <=> Pyridoxal + NADPH + H+ (R01708, EC 1.1.1.65). Catalysed by pyridoxine 4-dehydrogenase: DSM07_08195.
* L-Homoserine <=> O-Phospho-L-homoserine. ATP + L-Homoserine <=> ADP + O-Phospho-L-homoserine (R01771, EC 2.7.1.39). Catalysed by homoserine kinase: DSM07_03670.
* O-Phospho-L-homoserine <=> L-Threonine. O-Phospho-L-homoserine + H2O <=> L-Threonine + Orthophosphate (R01466, EC 4.2.3.1). Catalysed by threonine synthase: DSM07_03660.
* L-Homoserine <=> L-Aspartate 4-semialdehyde. L-Homoserine + NAD+ <=> L-Aspartate 4-semialdehyde + NADH + H+ (R01773, EC 1.1.1.3). Catalysed by homoserine dehydrogenase: DSM07_03665.
* L-Homoserine <=> L-Aspartate 4-semialdehyde. L-Homoserine + NADP+ <=> L-Aspartate 4-semialdehyde + NADPH + H+ (R01775, EC 1.1.1.3). Catalysed by homoserine dehydrogenase: DSM07_03665.
* L-Homoserine <=> O-Succinyl-L-homoserine. Succinyl-CoA + L-Homoserine <=> CoA + O-Succinyl-L-homoserine (R01777, EC 2.3.1.46). Catalysed by homoserine O-succinyltransferase/O-acetyltransferase: DSM07_02115.
* (S)-Lactate <=> Pyruvate. (S)-Lactate + NAD+ <=> Pyruvate + NADH + H+ (R00703, EC 1.1.1.27). Catalysed by L-lactate dehydrogenase: DSM07_03695, DSM07_08465, DSM07_09245.
* (S)-Lactate <=> (S)-Malate. (S)-Malate <=> (S)-Lactate + CO2 (R11074, EC 4.1.1.101). Catalysed by malolactic enzyme: DSM07_03755.
* N-Succinyl-LL-2,6-diaminoheptanedioate <=> LL-2,6-Diaminoheptanedioate. N-Succinyl-LL-2,6-diaminoheptanedioate + H2O <=> Succinate + LL-2,6-Diaminoheptanedioate (R02734, EC 3.5.1.18). Catalysed by succinyl-diaminopimelate desuccinylase: DSM07_00945.
* meso-2,6-Diaminoheptanedioate <=> L-Lysine. meso-2,6-Diaminoheptanedioate <=> L-Lysine + CO2 (R00451, EC 4.1.1.20). Catalysed by diaminopimelate decarboxylase: lysA (DSM07_02095).
* D-Fructose <=> D-Fructose 1-phosphate. Protein N(pi)-phospho-L-histidine + D-Fructose <=> Protein histidine + D-Fructose 1-phosphate (R03232, EC 2.7.1.202). Catalysed by fructose PTS system EIIA component: DSM07_03295; fructose PTS system EIIB component: DSM07_03290; fructose PTS system EIIBC or EIIC component: DSM07_03285.
* 2-Carboxy-2,5-dihydro-5-oxofuran-2-acetate <=> 2-Oxo-2,3-dihydrofuran-5-acetate. 2-Carboxy-2,5-dihydro-5-oxofuran-2-acetate <=> 2-Oxo-2,3-dihydrofuran-5-acetate + CO2 (R03470, EC 4.1.1.44). Catalysed by 4-carboxymuconolactone decarboxylase: DSM07_05695.
* 2,3,4,5-Tetrahydrodipicolinate <=> (2S,4S)-4-Hydroxy-2,3,4,5-tetrahydrodipicolinate. 2,3,4,5-Tetrahydrodipicolinate + NAD+ + H2O <=> (2S,4S)-4-Hydroxy-2,3,4,5-tetrahydrodipicolinate + NADH + H+ (R04198, EC 1.17.1.8). Catalysed by 4-hydroxy-tetrahydrodipicolinate reductase: dapB (DSM07_02075).
* 2,3,4,5-Tetrahydrodipicolinate <=> (2S,4S)-4-Hydroxy-2,3,4,5-tetrahydrodipicolinate. 2,3,4,5-Tetrahydrodipicolinate + NADP+ + H2O <=> (2S,4S)-4-Hydroxy-2,3,4,5-tetrahydrodipicolinate + NADPH + H+ (R04199, EC 1.17.1.8). Catalysed by 4-hydroxy-tetrahydrodipicolinate reductase: dapB.
* 2,3,4,5-Tetrahydrodipicolinate <=> N-Succinyl-2-L-amino-6-oxoheptanedioate. Succinyl-CoA + 2,3,4,5-Tetrahydrodipicolinate + H2O <=> CoA + N-Succinyl-2-L-amino-6-oxoheptanedioate (R04365, EC 2.3.1.117). Catalysed by 2,3,4,5-tetrahydropyridine-2,6-dicarboxylate N-succinyltransferase: dapD (DSM07_02090).
* N-Succinyl-LL-2,6-diaminoheptanedioate <=> N-Succinyl-2-L-amino-6-oxoheptanedioate. N-Succinyl-LL-2,6-diaminoheptanedioate + 2-Oxoglutarate <=> N-Succinyl-2-L-amino-6-oxoheptanedioate + L-Glutamate (R04475, EC 2.6.1.17). Catalysed by acetylornithine/N-succinyldiaminopimelate aminotransferase: DSM07_06645.
* Chloroacetic acid <=> Glycolate. Chloroacetic acid + H2O <=> Glycolate + Hydrochloric acid (R05287, EC 3.8.1.2). Catalysed by 2-haloacid dehalogenase: DSM07_07315.
* trans-3-Chloro-2-propene-1-ol <=> trans-3-Chloroallyl aldehyde. trans-3-Chloro-2-propene-1-ol + NAD+ <=> trans-3-Chloroallyl aldehyde + NADH + H+ (R05233, EC 1.1.1.1). Catalysed by acetaldehyde dehydrogenase / alcohol dehydrogenase: adhE; alcohol dehydrogenase, propanol-preferring: adhP, DSM07_09215.
* cis-3-Chloro-2-propene-1-ol <=> cis-3-Chloroallyl aldehyde. cis-3-Chloro-2-propene-1-ol + NAD+ <=> cis-3-Chloroallyl aldehyde + NADH + H+ (R05234, EC 1.1.1.1). Catalysed by acetaldehyde dehydrogenase / alcohol dehydrogenase: adhE; alcohol dehydrogenase, propanol-preferring: adhP, DSM07_09215.
* Lactoyl-CoA <=> (S)-Lactate. Lactoyl-CoA + Acetate <=> (S)-Lactate + Acetyl-CoA (R05508, EC 2.8.3.1). Catalysed by propionate CoA-transferase: DSM07_08230.
* 1-Hydroxymethylnaphthalene <=> 1-Naphthaldehyde. 1-Hydroxymethylnaphthalene + NAD+ <=> 1-Naphthaldehyde + NADH + H+ (R06917, EC 1.1.1.1). Catalysed by acetaldehyde dehydrogenase / alcohol dehydrogenase: adhE; alcohol dehydrogenase, propanol-preferring: adhP, DSM07_09215.
* (2-Naphthyl)methanol <=> 2-Naphthaldehyde. (2-Naphthyl)methanol + NAD+ <=> 2-Naphthaldehyde + NADH + H+ (R06927, EC 1.1.1.1). Catalysed by acetaldehyde dehydrogenase / alcohol dehydrogenase: adhE; alcohol dehydrogenase, propanol-preferring: adhP, DSM07_09215.
* 2-Phenylacetamide <=> Phenylacetic acid. 2-Phenylacetamide + H2O <=> Phenylacetic acid + Ammonia (R02540, EC 3.5.1.4). Catalysed by amidase: DSM07_03265, DSM07_03530.
* Benzamide <=> Benzoate. Benzamide + H2O <=> Benzoate + Ammonia (R05590, EC 3.5.1.4). Catalysed by amidase: DSM07_03265, DSM07_03530.
* Gallate <=> 1,2,3-Trihydroxybenzene. Gallate <=> 1,2,3-Trihydroxybenzene + CO2 (R03247, EC 4.1.1.59). Catalysed by gallate decarboxylase subunit C: DSM07_09940; gallate decarboxylase subunit B: DSM07_09945; gallate decarboxylase subunit D: DSM07_09950.

## Modules complete in this genome
* Pentose phosphate pathway, oxidative phase, glucose-6P => ribulose-5P (M00006)
* Phosphate acetyltransferase-acetate kinase pathway, acetyl-CoA => acetate (M00579)
* Pentose phosphate pathway, archaea, fructose-6P => ribose-5P (M00580)

## Related pathways
* Glycolysis / Gluconeogenesis; Citrate cycle (TCA cycle); Pentose phosphate pathway; Fructose and mannose metabolism; Ascorbate and aldarate metabolism; Purine metabolism; Glycine, serine and threonine metabolism; Lysine biosynthesis; Lysine degradation; Tyrosine metabolism; Phenylalanine metabolism; Benzoate degradation; Pyruvate metabolism; Chloroalkane and chloroalkene degradation; Naphthalene degradation; Aminobenzoate degradation; Glyoxylate and dicarboxylate metabolism; Styrene degradation; Methane metabolism; Carbon fixation by Calvin cycle; Other carbon fixation pathways; Vitamin B6 metabolism; Nicotinate and nicotinamide metabolism; Nitrogen metabolism; Sulfur metabolism; Steroid degradation
